A KEGG organism pathway
Organism: Halomonas sp. DN3 (Prokaryotes > Bacteria > other Gammaproteobacteria > Halomonas)
Derived from the reference map by orthology, which does not show that the pathway is active here.
Only part of this genome's gene assignments is listed here.

[Reaction sequence 1]
Step 1: L-Serine => O-Acetyl-L-serine. L-Serine + Acetyl-CoA <=> O-Acetyl-L-serine + CoA (R00586, EC 2.3.1.30). Catalysed by serine O-acetyltransferase: cysE (NKF27_02875).
Step 2: O-Acetyl-L-serine + Hydrogen sulfide => L-Cysteine. O-Acetyl-L-serine + Hydrogen sulfide <=> L-Cysteine + Acetate (R00897, EC 2.5.1.47). Catalysed by cysteine synthase: cysK (NKF27_07035).

[Further reactions]
* Sulfate <=> Adenylyl sulfate. ATP + Sulfate <=> Diphosphate + Adenylyl sulfate (R00529, EC 2.7.7.4). Catalysed by bifunctional enzyme CysN/CysC: cysN (NKF27_19675), cysN (NKF27_19985); sulfate adenylyltransferase subunit 1: cysN (NKF27_04805); sulfate adenylyltransferase subunit 2: cysD (NKF27_04800), cysD (NKF27_19680), cysD (NKF27_19990).
* Adenylyl sulfate => 3'-Phosphoadenylyl sulfate. ATP + Adenylyl sulfate <=> ADP + 3'-Phosphoadenylyl sulfate (R00509, EC 2.7.1.25). Catalysed by bifunctional enzyme CysN/CysC: cysN.
* 3-(Methylthio)propanoyl-CoA => 3-(Methylthio)acryloyl-CoA. 3-(Methylthio)propanoyl-CoA + Acceptor <=> 3-(Methylthio)acryloyl-CoA + Reduced acceptor (R11130, EC 1.3.99.41). Catalysed by 3-(methylsulfanyl)propanoyl-CoA dehydrogenase: NKF27_07530.
* Acrylic acid <=> Propenoyl-CoA (R13454). Catalysed by CoA transferase: NKF27_06515.
* 3'-Phosphoadenylyl sulfate => Adenylyl sulfate. 3'-Phosphoadenylyl sulfate + H2O <=> Adenylyl sulfate + Orthophosphate (R00508, EC 3.1.3.7). Catalysed by 3'(2'), 5'-bisphosphate nucleotidase: cysQ (NKF27_19800).
* Thiosulfate => Sulfite. Thiosulfate + Cyanide ion <=> Sulfite + Thiocyanate (R01931, EC 2.8.1.1). Catalysed by thiosulfate/3-mercaptopyruvate sulfurtransferase: NKF27_08050; thiosulfate sulfurtransferase: glpE (NKF27_03760).
* L-Homoserine => O-Succinyl-L-homoserine. Succinyl-CoA + L-Homoserine <=> CoA + O-Succinyl-L-homoserine (R01777, EC 2.3.1.46). Catalysed by homoserine O-acetyltransferase/O-succinyltransferase: NKF27_18835.

[Other genes on the map]
* cysT (NKF27_05185): sulfate/thiosulfate transport system permease protein [K02046]
* cysP (NKF27_05190): sulfate/thiosulfate transport system substrate-binding protein [K02048]

Name of this pathway: Sulfur metabolism - Halomonas sp. DN3
KEGG pathway hadn00920
Class: Metabolism > Energy metabolism

[Modules complete in this genome]
* Cysteine biosynthesis, serine => cysteine (M00021)
